HepG2 (SysBioChalmers/EnzymeConstrained_humanModels): Fatty acid elongation (odd-chain)
Organism: an organism or community that the file does not name
12 reactions and 15 genes.

1. Very-Long-Chain 3-Oxoacyl Coenzyme A Synthase, EC 2.3.1.199
   heptadecanoyl-CoA + malonyl-CoA => 3-oxononadecanoyl-CoA + CO2 + CoA  (cytosol)
   Genes: ELOVL5 or ELOVL1 or ELOVL4 or ELOVL3 or ELOVL7 or ELOVL6 or ELOVL2

2. Very-Long-Chain 3-Oxoacyl Coenzyme A Reductase, EC 1.1.1.330
   3-oxononadecanoyl-CoA + H+ + NADPH => 3-hydroxynonadecanoyl-CoA + NADP+  (cytosol)
   Genes: HSD17B12

3. Very-Long-Chain (3R)-3-Hydroxyacyl Coenzyme A Dehydratase, EC 4.2.1.134
   3-hydroxynonadecanoyl-CoA => (2E)-nonadecenoyl-CoA + H2O  (cytosol)
   Genes: HACD3 or HIGD2A or HACD1 or HACD4 or HACD2

4. Very-Long-Chain Enoyl Coenzyme A Reductase, EC 1.3.1.93
   (2E)-nonadecenoyl-CoA + H+ + NADPH => NADP+ + nonadecanoyl-CoA  (cytosol)
   Genes: TECR or TECRL

5. Very-Long-Chain 3-Oxoacyl Coenzyme A Synthase, EC 2.3.1.199
   malonyl-CoA + nonadecanoyl-CoA => 3-oxoheneicosanoyl-CoA + CO2 + CoA  (cytosol)
   Genes: ELOVL5 or ELOVL1 or ELOVL4 or ELOVL3 or ELOVL7 or ELOVL6 or ELOVL2

6. Very-Long-Chain 3-Oxoacyl Coenzyme A Reductase, EC 1.1.1.330
   3-oxoheneicosanoyl-CoA + H+ + NADPH => 3-hydroxyheneicosanoyl-CoA + NADP+  (cytosol)
   Genes: HSD17B12

7. Very-Long-Chain (3R)-3-Hydroxyacyl Coenzyme A Dehydratase, EC 4.2.1.134
   3-hydroxyheneicosanoyl-CoA => (2E)-heneicosenoyl-CoA + H2O  (cytosol)
   Genes: HACD3 or HIGD2A or HACD1 or HACD4 or HACD2

8. Very-Long-Chain Enoyl Coenzyme A Reductase, EC 1.3.1.93
   (2E)-heneicosenoyl-CoA + H+ + NADPH => heneicosanoyl-CoA + NADP+  (cytosol)
   Genes: TECR or TECRL

9. Very-Long-Chain 3-Oxoacyl Coenzyme A Synthase, EC 2.3.1.199
   heneicosanoyl-CoA + malonyl-CoA => 3-oxotricosanoyl-CoA + CO2 + CoA  (cytosol)
   Genes: ELOVL5 or ELOVL1 or ELOVL4 or ELOVL3 or ELOVL7 or ELOVL6 or ELOVL2

10. Very-Long-Chain 3-Oxoacyl Coenzyme A Reductase, EC 1.1.1.330
   3-oxotricosanoyl-CoA + H+ + NADPH => 3-hydroxytricosanoyl-CoA + NADP+  (cytosol)
   Genes: HSD17B12

11. Very-Long-Chain (3R)-3-Hydroxyacyl Coenzyme A Dehydratase, EC 4.2.1.134
   3-hydroxytricosanoyl-CoA => (2E)-tricosenoyl-CoA + H2O  (cytosol)
   Genes: HACD3 or HIGD2A or HACD1 or HACD4 or HACD2

12. Very-Long-Chain Enoyl Coenzyme A Reductase, EC 1.3.1.93
   (2E)-tricosenoyl-CoA + H+ + NADPH => NADP+ + tricosanoyl-CoA  (cytosol)
   Genes: TECR